One subsystem of EMBL GEMs Methylobacterium radiotolerans JCM 2831, a genome-scale metabolic model of Methylobacterium radiotolerans JCM 2831: 11 reactions and 8 genes.
The model file names no subsystems; reactions are grouped by the subsystem or pathway that their identifiers have in BiGG, VMH, KEGG or MetaCyc, so a group may be only a fragment of its pathway.

1. Aldehyde dehydrogenase  propanal  NAD
   H2O + NAD+ + Propanal => 2 H+ + NADH + Propionate (n-C3:0)  (cytosol)
   Genes: MRAD2831_RS32880 [WP_012317198_1]

2. Aldehyde dehydrogenase  aminoacetaldehyde  NAD
   H2O + NAD+ + Aminoacetaldehyde => Glycine + H+ + NADH  (cytosol)
   Genes: MRAD2831_RS32880 [WP_012317198_1]

3. Aldehyde dehydrogenase  hexanal  NAD, EC 1.2.1.3, 1.2.1.36, 1.2.1.48
   H2O + NAD+ + Hexanal => 2 H+ + Hexanoate (n-C6:0) + NADH  (cytosol)
   Genes: MRAD2831_RS32880 [WP_012317198_1]

4. FORAMD, EC 3.5.1.49
   H2O + Formamide => Formate + Ammonium  (cytosol)
   Genes: MRAD2831_RS35255 [WP_012317660_1]

5. Galactarate dehydratase, EC 4.2.1.42
   D Galactarate => H2O + 5 Dehydro 4 deoxy D glucarate  (cytosol)
   Genes: WP_085985340.1

6. 5 dehydro 4 deoxyglucarate aldolase, EC 4.1.2.20
   5 Dehydro 4 deoxy D glucarate => Pyruvate + 2 Hydroxy 3 oxopropanoate  (cytosol)

7. 2 hydroxy 3 oxopropionate reductase  NAD, EC 1.1.1, 1.1.1.60
   (R)-Glycerate + NAD+ <=> H+ + NADH + 2 Hydroxy 3 oxopropanoate  (cytosol)
   Genes: MRAD2831_RS54455 [WP_012321452_1]

8. Glucarate dehydratase, EC 4.2.1.40
   D-Glucarate => H2O + 5 Dehydro 4 deoxy D glucarate  (cytosol)
   Genes: gudD [WP_041372861_1]

9. Glyoxalate carboligase, EC 4.1.1.47
   2 Glyoxylate + H+ => CO2 + 2 Hydroxy 3 oxopropanoate  (cytosol)
   Genes: MRAD2831_RS62610 [WP_012329930_1]

10. Maltodextrin glucosidase  dextrin
   2 H2O + Dextrin => 2 D-Glucose  (cytosol)
   Genes: MRAD2831_RS39880 [WP_012318578_1]

11. Tartrate decarboxylase, EC 4.1.1.73
   H+ + L-tartrate => CO2 + (R)-Glycerate  (cytosol)
   Genes: MRAD2831_RS35840 [WP_012317774_1]

Subsystem: Carbohydrates and related molecules